Pantothenate and CoA biosynthesis in Bacteroidales bacterium UBA6360
Subsystem of 1950683.0 (lanl/friendlyNets), a genome-scale metabolic model of Bacteroidales bacterium UBA6360. It holds 8 reactions and 6 genes.
The model file names no subsystems; reactions are grouped by the subsystem or pathway that their identifiers have in BiGG, VMH, KEGG or MetaCyc, so a group may be only a fragment of its pathway.

1. ATP:pantothenate 4'-phosphotransferase (rxn12510_c0), EC 2.7.1.33
   PAN + ATP => 4-phosphopantothenate + ADP + H+  (cytosol)
   Genes: MDA3821836.1

2. ATP:pantothenate 4'-phosphotransferase (rxn03047_c0), EC 2.7.1.33
   N-Pantothenoylcysteine + ATP => (R)-4'-Phosphopantothenoyl-L-cysteine + ADP + H+  (cytosol)
   Genes: MDA3821836.1

3. ATP:pantothenate 4'-phosphotransferase (rxn02128_c0), EC 2.7.1.33, 2.7.1.34
   Pantetheine + ATP => ADP + H+ + Phosphopantetheine  (cytosol)
   Genes: MDA3821836.1

4. 2,3-Dihydroxy-3-methylbutanoate:NADP+ oxidoreductase (isomerizing) (rxn02186_c0), EC 1.1.1.86
   ALCTT + NADPH + H+ <=> NADP + 2,3-Dihydroxy-isovalerate  (cytosol)
   Genes: MDA3824013.1

5. 2,3-Dihydroxy-3-methylbutanoate hydro-lyase (rxn00898_c0), EC 4.2.1.9
   2,3-Dihydroxy-isovalerate => 3-Methyl-2-oxobutanoate + H2O  (cytosol)
   Genes: MDA3821355.1 or MDA3821848.1

6. 5,10-Methylenetetrahydrofolate:3-methyl-2-oxobutanoate hydroxymethyltransferase (rxn00912_c0), EC 2.1.2.11
   H2O + 3-Methyl-2-oxobutanoate + 5-10-Methylenetetrahydrofolate <=> 2-Dehydropantoate + Tetrahydrofolate  (cytosol)
   Genes: MDA3822024.1

7. [Acyl-carrier-protein] 4'-pantetheine-phosphohydrolase (rxn06022_c0), EC 3.1.4.14
   H2O + ACP => Phosphopantetheine + apo-ACP + 2 H+  (cytosol)
   Genes: MDA3821927.1

8. CoA:apo-[acyl-carrier-protein] pantetheinephosphotransferase (rxn06023_c0), EC 2.7.8.-, 2.7.8.7
   CoA + apo-ACP => Adenosine 3-5-bisphosphate + ACP  (cytosol)

Genes: MDA3821355.1, MDA3821848.1, MDA3821927.1, MDA3821836.1, MDA3822024.1, MDA3824013.1